Model Exported from COBRA Toolbox (emilpaulitz/PCM): MetaCyc:NAD de novo biosynthesis I
Organism: Arabidopsis thaliana
6 reactions and 7 genes.

1. L-aspartate:oxygen oxidoreductase (R00481), EC 1.4.3.16
   O2, oxygen + Aspartate => Hydrogen peroxide + iminoaspartate  (chloroplast)

2. Quinolinate synthase (QS_h), EC 2.5.1.72
   Dihydroxyacetone phosphate + iminoaspartate => 2 H2O, water + Orthophosphate + H+, proton + quinolinate  (chloroplast)
   Genes: HHK36_007477 or HHK36_015668

3. deamido-NAD+:L-glutamine amido-ligase (AMP-forming) (R00257), EC 6.3.5.1
   H2O, water + Adenosine 5-triphosphate + Glutamine + Deamino-NAD+ => NAD+ + Diphosphate, Pyrophosphate + Adenosine 5-monophosphate + Glutamate + H+, proton  (chloroplast)
   Genes: Potri.003G143700 or Potri.001G087400
   Note: Evidence and GPR from Uniprot or BRENDA

4. quinolinic acid phosphoribosyltransferase (QAPRTase_h), EC 2.4.2.19
   2 H+, proton + 5-Phosphoribosyl 1-pyrophosphate + quinolinate => CO2, carbon dioxide + Diphosphate, Pyrophosphate + Nicotinic acid ribonucleotide  (chloroplast)

5. ATP:nicotinamide-nucleotide adenylyltransferase (R03005), EC 2.7.7.1, 2.7.7.18
   Adenosine 5-triphosphate + H+, proton + Nicotinic acid ribonucleotide => Diphosphate, Pyrophosphate + Deamino-NAD+  (chloroplast)
   Genes: Potri.005G032300 or Potri.013G021900 or Potri.T047200
   Note: Evidence and GPR from Uniprot or BRENDA

6. deamido-NAD+:ammonia ligase (AMP-forming) (R00189), EC 6.3.1.5, 6.3.5.1
   Adenosine 5-triphosphate + Ammonia + Deamino-NAD+ => NAD+ + Diphosphate, Pyrophosphate + Adenosine 5-monophosphate + H+, proton  (chloroplast)
   Genes: unknown gene
   Note: Evidence and GPR from Uniprot or BRENDA